Heme degradation in Homo sapiens
Subsystem of blankName (QuantitativeBiology/ai-hackathon-humangem), a genome-scale metabolic model of Homo sapiens. It holds 3 reactions and 3 genes.

1. Heme Oxygenase 1 (MAR01450), EC 1.14.99.3
   5 H+ + heme + 3 NADPH + 3 O2 -> biliverdin + CO + Fe2+ + 3 H2O + 3 NADP+  (cytosol)
   Genes: HMOX1 or HMOX2
   Evidence: PMID 16356137

2. Bilirubin Di-Glucuronide Production (MAR07813)
   bilirubin-monoglucuronoside + UDP-glucuronate -> bilirubin-bisglucuronoside + UDP  (endoplasmic reticulum)
   Genes: UGT1A8
   Evidence: PMID 6806320, 19880533

3. UDP-Glucuronosyltransferase 1-10 Precursor, Cytosol (MAR11321)
   bilirubin + UDP-glucuronate <-> bilirubin-monoglucuronoside + UDP  (cytosol)
   Evidence: PMID 21749716

Genes: HMOX1, HMOX2, UGT1A8